Vitamin B12 metabolism in Helicobacter pylori HUP B14
Subsystem of AGORA2 Helicobacter pylori HUP B14, a genome-scale metabolic model of Helicobacter pylori HUP B14, version 2.01. It holds 10 reactions and 1 gene.
Reactions are grouped by the subsystem they have in other AGORA2 strains.

reaction | equation | compartment | EC | gene rule | PMID
CBIAT: Cobinamide adenyltransferase | ATP + Cobinamide + H+ ⇌ Adenosyl cobinamide + triphosphate(5-) | cytoplasm | 2.5.1.17 | - | -
ADOCBIK: Adenosyl cobinamide kinase | Adenosyl cobinamide + ATP → Adenosyl cobinamide phosphate + ADP + H+ | cytoplasm | 2.7.1.156 | - | -
ACBIPGT: Adenosyl cobinamide phosphate guanyltransferase | Adenosyl cobinamide phosphate + GTP + H+ → Adenosine-GDP-cobinamide + Diphosphate | cytoplasm | 2.7.1.156 | - | -
ADOCBLS: Adenosylcobalamin 5-phosphate synthase | Adenosine-GDP-cobinamide + N1-(alpha-D-ribosyl)-5,6-dimethylbenzimidazole → Adenosylcobalamin + GMP + H+ | cytoplasm | 3.1.3.73 | - | -
CPPPGO2: Oxygen Independent coproporphyrinogen-III oxidase | 2 S-Adenosyl-L-methionine + Coproporphyrinogen III → 2 CO2 + 2 5-Deoxyadenosine + 2 L-methionine + Protoporphyrinogen IX | cytoplasm | 1.3.99.22 | HPB14_RS03345 | -
PPPGO3: protoporphyrinogen oxidase (anaerobic) | 3 Fumarate + Protoporphyrinogen IX → Protoporphyrin + 3 Succinate | cytoplasm | 1.3.3.4 | - | -
RZ5PP: alpha-ribazole 5-phosphate phosphatase | N1-(5-Phospho-alpha-D-ribosyl)-5,6-dimethylbenzimidazole + H2O → phosphate + N1-(alpha-D-ribosyl)-5,6-dimethylbenzimidazole | cytoplasm | 3.1.3.- | - | -
UPP3MT: uroporphyrinogen methyltransferase | 2 S-Adenosyl-L-methionine + Uroporphyrinogen III → 2 S-Adenosyl-L-homocysteine + dihydrosirohydrochlorin + H+ | cytoplasm | 2.1.1.107 | - | -
SHCHD2: sirohydrochlorin dehydrogenase (NAD) | dihydrosirohydrochlorin + NAD+ → H+ + NADH + sirohydrochlorin | cytoplasm | 1.3.1.76, 2.1.1.107 | - | -
SHCHF: sirohydrochlorin ferrochelatase | Fe2+ + sirohydrochlorin → 3 H+ + Siroheme | cytoplasm | 2.1.1.107, 1.3.1.76, 4.99.1.4 | - | -